Cardiolipin Biosynthesis CL(i-13:0/a-15:0/18:2(9Z,11Z)/i-15:0)[rac] (SMP0363652)

Organism: Homo sapiens
Category: Metabolite Pathway / Metabolic

Summary:
Cardiolipin (CL) is an important component of the inner mitochondrial membrane where it constitutes about 20% of the total lipid composition. It is essential for the optimal function of numerous enzymes that are involved in mitochondrial energy metabolism (Wikipedia). Cardiolipin biosynthesis occurs mainly in the mitochondria, but there also exists an alternative synthesis route for CDP-diacylglycerol that takes place in the endoplasmic reticulum. This second route may supplement this pathway. All membrane-localized enzymes are coloured dark green in the image. First, dihydroxyacetone phosphate (or glycerone phosphate) from glycolysis is used by the cytosolic enzyme glycerol-3-phosphate dehydrogenase [NAD(+)] to synthesize sn-glycerol 3-phosphate. Second, the mitochondrial outer membrane enzyme glycerol-3-phosphate acyltransferase esterifies an acyl-group to the sn-1 position of sn-glycerol 3-phosphate to form 1-acyl-sn-glycerol 3-phosphate (lysophosphatidic acid or LPA). Third, the enzyme 1-acyl-sn-glycerol-3-phosphate acyltransferase converts LPA into phosphatidic acid (PA or 1,2-diacyl-sn-glycerol 3-phosphate) by esterifying an acyl-group to the sn-2 position of the glycerol backbone. PA is then transferred to the inner mitochondrial membrane to continue cardiolipin synthesis. Fourth, magnesium-dependent phosphatidate cytidylyltransferase catalyzes the conversion of PA into CDP-diacylglycerol. Fifth, CDP-diacylglycerol--glycerol-3-phosphate 3-phosphatidyltransferase synthesizes phosphatidylglycerophosphate (PGP). Sixth, phosphatidylglycerophosphatase and protein-tyrosine phosphatase dephosphorylates PGP to form phosphatidylglycerol (PG). Last, cardiolipin synthase catalyzes the synthesis of cardiolipin by transferring a phosphatidyl group from a second CDP-diacylglycerol to PG. It requires a divalent metal cation cofactor.

Reactions among these elements:
1. Dihydroxyacetone phosphate + NADH => Glycerol 3-phosphate + NAD; enzyme: Glycerol-3-phosphate dehydrogenase [NAD(+)], cytoplasmic (GPD1)
2. Isotridecanoyl-CoA + Glycerol 3-phosphate => Coenzyme A + LysoPA(i-13:0/0:0); enzyme: Glycerol-3-phosphate acyltransferase (GPAM)
3. LysoPA(i-13:0/0:0) + Anteisopentadecanoyl-CoA => PA(i-13:0/a-15:0) + Coenzyme A; enzyme: 1-Acyl-sn-glycerol-3-phosphate acyltransferase epsilon (AGPAT5)
4. Cytidine triphosphate + PA(i-13:0/a-15:0) => Pyrophosphate + CDP-DG(i-13:0/a-15:0); enzyme: Phosphatidate cytidylyltransferase 2 (CDS2)
5. CDP-DG(i-13:0/a-15:0) + Glycerol 3-phosphate => PGP(i-13:0/a-15:0) + Cytidine monophosphate; enzyme: CDP-diacylglycerol--glycerol-3-phosphate 3-phosphatidyltransferase, mitochondrial (PGS1)

Proteins:
Glycerol-3-phosphate dehydrogenase [NAD(+)], cytoplasmic (GPD1, P21695); 1-Acyl-sn-glycerol-3-phosphate acyltransferase epsilon (AGPAT5, Q9NUQ2); Phosphatidate cytidylyltransferase 2 (CDS2, O95674); CDP-diacylglycerol--glycerol-3-phosphate 3-phosphatidyltransferase, mitochondrial (PGS1, Q32NB8); Phosphatidylglycerophosphatase and protein-tyrosine phosphatase 1 (PTPMT1, Q8WUK0); Cardiolipin synthase (CRLS1, Q9UJA2); Glycerol-3-phosphate acyltransferase

Genes in the diagram:
GPAM

Metabolites:
Anteisopentadecanoyl-CoA; CDP-DG(18:2(9Z,11Z)/i-15:0); CDP-DG(i-13:0/a-15:0); Coenzyme A; Cytidine monophosphate; Cytidine triphosphate; Dihydroxyacetone phosphate; Glycerol 3-phosphate; Hydrogen Ion; Isotridecanoyl-CoA; LysoPA(i-13:0/0:0); NAD; NADH; PA(i-13:0/a-15:0); PG(16:0/16:0); PGP(i-13:0/a-15:0); Phosphate; Pyrophosphate; Water

References:
PMID 16678169, PMID 21173190, PMID 22409430, PMID 16460752, PMID 24549054, PMID 7772607, PMID 14702039, PMID 17974005